Pathway: Citrate cycle (TCA cycle) - Enterobacteriaceae bacterium ENNIH2
KEGG pathway ebc00020
Organism: Enterobacteriaceae bacterium ENNIH2 (Prokaryotes > Bacteria > Enterobacteria > unclassified Enterobacteriaceae)
The steps and any description are KEGG's general ones. This genome's genes are matched to them by orthology.
Class: Metabolism > Carbohydrate metabolism

The citrate cycle (TCA cycle, Krebs cycle) is an important aerobic pathway for the final steps of the oxidation of carbohydrates and fatty acids. The cycle starts with acetyl-CoA, the activated form of acetate, derived from glycolysis and pyruvate oxidation for carbohydrates and from beta oxidation of fatty acids. The two-carbon acetyl group in acetyl-CoA is transferred to the four-carbon compound of oxaloacetate to form the six-carbon compound of citrate. In a series of reactions two carbons in citrate are oxidized to CO2 and the reaction pathway supplies NADH for use in the oxidative phosphorylation and other metabolic processes. The pathway also supplies important precursor metabolites including 2-oxoglutarate. At the end of the cycle the remaining four-carbon part is transformed back to oxaloacetate. According to the genome sequence data, many organisms seem to lack genes for the full cycle, but contain genes for specific segments.

Citrate cycle (TCA cycle, Krebs cycle) (module M00009, complete in this genome)
1. Acetyl-CoA + Oxaloacetate <=> Citrate. Citrate + CoA <=> Acetyl-CoA + H2O + Oxaloacetate (R00351, EC 2.3.3.1). Catalysed by citrate synthase: gltA (C2U52_28670), C2U52_22935.
2. Citrate <=> Isocitrate. Citrate <=> cis-Aconitate + H2O (R01325, EC 4.2.1.3). Catalysed by aconitate hydratase: acnA (C2U52_23995); aconitate hydratase 2 / 2-methylisocitrate dehydratase: acnB (C2U52_30150), acnB (C2U52_02770). Then: Isocitrate <=> cis-Aconitate + H2O (R01900, EC 4.2.1.3). Catalysed by aconitate hydratase: acnA; aconitate hydratase 2 / 2-methylisocitrate dehydratase: acnB. Alternatively: Citrate <=> Isocitrate (R01324, EC 4.2.1.3). Catalysed by aconitate hydratase: acnA; aconitate hydratase 2 / 2-methylisocitrate dehydratase: acnB.
3. Isocitrate => 2-Oxoglutarate. Isocitrate + NADP+ <=> Oxalosuccinate + NADPH + H+ (R01899, EC 1.1.1.42). Catalysed by isocitrate dehydrogenase: C2U52_20180. Then: Oxalosuccinate <=> 2-Oxoglutarate + CO2 (R00268, EC 1.1.1.42). Catalysed by isocitrate dehydrogenase: C2U52_20180. Alternatively: Isocitrate + NADP+ <=> 2-Oxoglutarate + CO2 + NADPH + H+ (R00267, EC 1.1.1.42). Catalysed by isocitrate dehydrogenase: C2U52_20180.
4. 2-Oxoglutarate + Enzyme N6-(lipoyl)lysine => [Dihydrolipoyllysine-residue succinyltransferase] S-succinyldihydrolipoyllysine. 2-Oxoglutarate + Thiamin diphosphate <=> 3-Carboxy-1-hydroxypropyl-ThPP + CO2 (R00621, EC 1.2.4.2). Catalysed by 2-oxoglutarate dehydrogenase E1 component: C2U52_28640. Then: 3-Carboxy-1-hydroxypropyl-ThPP + Enzyme N6-(lipoyl)lysine <=> [Dihydrolipoyllysine-residue succinyltransferase] S-succinyldihydrolipoyllysine + Thiamin diphosphate (R03316, EC 1.2.4.2). Catalysed by 2-oxoglutarate dehydrogenase E1 component: C2U52_28640. Alternatively: 2-Oxoglutarate + Enzyme N6-(lipoyl)lysine <=> [Dihydrolipoyllysine-residue succinyltransferase] S-succinyldihydrolipoyllysine + CO2 (R01700, EC 1.2.4.2). Catalysed by 2-oxoglutarate dehydrogenase E1 component: C2U52_28640.
5. [Dihydrolipoyllysine-residue succinyltransferase] S-succinyldihydrolipoyllysine <=> Succinyl-CoA + Enzyme N6-(dihydrolipoyl)lysine. Succinyl-CoA + Enzyme N6-(dihydrolipoyl)lysine <=> CoA + [Dihydrolipoyllysine-residue succinyltransferase] S-succinyldihydrolipoyllysine (R02570, EC 2.3.1.61). Catalysed by 2-oxoglutarate dehydrogenase E2 component (dihydrolipoamide succinyltransferase): C2U52_28635.
6. Enzyme N6-(dihydrolipoyl)lysine <=> Enzyme N6-(lipoyl)lysine. Enzyme N6-(dihydrolipoyl)lysine + NAD+ <=> Enzyme N6-(lipoyl)lysine + NADH + H+ (R07618, EC 1.8.1.4). Catalysed by dihydrolipoyl dehydrogenase: lpdA (C2U52_02785).
7. Succinyl-CoA <=> Succinate. ATP + Succinate + CoA <=> ADP + Orthophosphate + Succinyl-CoA (R00405, EC 6.2.1.5). Catalysed by succinyl-CoA synthetase alpha subunit: C2U52_28625; succinyl-CoA synthetase beta subunit: C2U52_28630.
8. Succinate <=> Fumarate. Quinone + Succinate <=> Hydroquinone + Fumarate (R02164, EC 1.3.5.1). Catalysed by succinate dehydrogenase flavoprotein subunit: C2U52_28650, C2U52_11175; succinate dehydrogenase iron-sulfur subunit: sdhB (C2U52_28645); succinate dehydrogenase cytochrome b subunit: sdhC (C2U52_28660); succinate dehydrogenase membrane anchor subunit: sdhD (C2U52_28655); succinate dehydrogenase flavoprotein subunit: C2U52_05020; succinate dehydrogenase iron-sulfur subunit: C2U52_05025; succinate dehydrogenase subunit C: C2U52_05030; succinate dehydrogenase subunit D: C2U52_05035.
9. Fumarate <=> (S)-Malate. (S)-Malate <=> Fumarate + H2O (R01082, EC 4.2.1.2). Catalysed by fumarate hydratase D: C2U52_20820; fumarate hydratase, class I: C2U52_25035, C2U52_21295; fumarate hydratase, class II: fumC (C2U52_21300).
10. (S)-Malate => Oxaloacetate. (S)-Malate + NAD+ <=> Oxaloacetate + NADH + H+ (R00342, EC 1.1.1.37). Catalysed by malate dehydrogenase: C2U52_11105. Alternatively: (S)-Malate + Quinone <=> Oxaloacetate + Hydroquinone (R00361, EC 1.1.5.4). Catalysed by malate dehydrogenase (quinone): mqo (C2U52_17730).

Pyruvate oxidation, pyruvate => acetyl-CoA (module M00307, complete in this genome)
1. Pyruvate + Thiamin diphosphate => 2-(alpha-Hydroxyethyl)thiamine diphosphate. Pyruvate + Thiamin diphosphate <=> 2-(alpha-Hydroxyethyl)thiamine diphosphate + CO2 (R00014, EC 1.2.4.1). Catalysed by pyruvate dehydrogenase E1 component: aceE (C2U52_02795).
2. 2-(alpha-Hydroxyethyl)thiamine diphosphate + Enzyme N6-(lipoyl)lysine <=> [Dihydrolipoyllysine-residue acetyltransferase] S-acetyldihydrolipoyllysine + Thiamin diphosphate (R03270, EC 1.2.4.1). Catalysed by pyruvate dehydrogenase E1 component: aceE.
3. [Dihydrolipoyllysine-residue acetyltransferase] S-acetyldihydrolipoyllysine <=> Acetyl-CoA + Enzyme N6-(dihydrolipoyl)lysine. Acetyl-CoA + Enzyme N6-(dihydrolipoyl)lysine <=> CoA + [Dihydrolipoyllysine-residue acetyltransferase] S-acetyldihydrolipoyllysine (R02569, EC 2.3.1.12). Catalysed by pyruvate dehydrogenase E2 component (dihydrolipoyllysine-residue acetyltransferase): aceF (C2U52_02790).
* Alternative to steps 1-3: Pyruvate => Acetyl-CoA. Pyruvate + CoA + NAD+ <=> Acetyl-CoA + CO2 + NADH + H+ (R00209, EC 1.2.1.104). Catalysed by pyruvate dehydrogenase E1 component: aceE; dihydrolipoyl dehydrogenase: lpdA; pyruvate dehydrogenase E2 component (dihydrolipoyllysine-residue acetyltransferase): aceF. Alternatively: 2 Reduced ferredoxin + Acetyl-CoA + CO2 + 2 H+ <=> 2 Oxidized ferredoxin + Pyruvate + CoA (R01196, EC 1.2.7.1). Catalysed by pyruvate-ferredoxin/flavodoxin oxidoreductase: nifJ (C2U52_23780), nifJ (C2U52_22740). Alternatively: Pyruvate + CoA + Oxidized flavodoxin <=> Acetyl-CoA + CO2 + Reduced flavodoxin (R10866, EC 1.2.8.1). Catalysed by pyruvate-ferredoxin/flavodoxin oxidoreductase: nifJ.
4. Enzyme N6-(dihydrolipoyl)lysine <=> Enzyme N6-(lipoyl)lysine. Reaction R07618 (lpdA), as in step 6 of module M00009.

Further reactions
* Oxaloacetate => Phosphoenolpyruvate. ATP + Oxaloacetate <=> ADP + Phosphoenolpyruvate + CO2 (R00341, EC 4.1.1.49). Catalysed by phosphoenolpyruvate carboxykinase (ATP): pckA (C2U52_10195).

Compounds on the reference map, across all species
Pyruvate; Acetyl-CoA; 2-Oxoglutarate; Oxaloacetate; Succinate; Thiamin diphosphate; Phosphoenolpyruvate; Succinyl-CoA; Fumarate; (S)-Malate; Citrate; Isocitrate; cis-Aconitate; 2-(alpha-Hydroxyethyl)thiamine diphosphate; Oxalosuccinate; 3-Carboxy-1-hydroxypropyl-ThPP; Enzyme N6-(lipoyl)lysine; Enzyme N6-(dihydrolipoyl)lysine; [Dihydrolipoyllysine-residue succinyltransferase] S-succinyldihydrolipoyllysine; [Dihydrolipoyllysine-residue acetyltransferase] S-acetyldihydrolipoyllysine

Modules complete in this genome
* Citrate cycle, first carbon oxidation, oxaloacetate => 2-oxoglutarate (M00010)
* Citrate cycle, second carbon oxidation, 2-oxoglutarate => oxaloacetate (M00011)
* Gluconeogenesis, oxaloacetate => fructose-6P (M00003)
* Citrate cycle (TCA cycle, Krebs cycle) (M00009)
* Pyruvate oxidation, pyruvate => acetyl-CoA (M00307)

Related pathways
* Glycolysis / Gluconeogenesis; Ascorbate and aldarate metabolism; Fatty acid biosynthesis; Fatty acid degradation; Oxidative phosphorylation; Arginine biosynthesis; Alanine, aspartate and glutamate metabolism; Valine, leucine and isoleucine degradation; Tyrosine metabolism; D-Amino acid metabolism; Glyoxylate and dicarboxylate metabolism
